One subsystem of Aphanizomenon_flos-aquae_NIES-81_net_KBase_model (jackmeersman/ComputationalBiologyResearch), a genome-scale metabolic model of an organism or community that the file does not name: 14 reactions and 19 genes.
The model file names no subsystems; reactions are grouped by the subsystem or pathway that their identifiers have in BiGG, VMH, KEGG or MetaCyc, so a group may be only a fragment of its pathway.

1. 2 dehydro 3 deoxy D gluconate 6 phosphate D glyceraldehyde 3 phosphate lyase, EC 4.1.2.-, 4.1.2.14
   2-Keto-3-deoxy-6-phosphogluconate ⇌ Pyruvate + Glyceraldehyde3-phosphate  (cytosol_0)
   Genes: (kb|g.215706.CDS.4608) and (kb|g.215706.CDS.4608)

2. sedoheptulose 7 phosphate D glyceraldehyde 3 phosphate glyceronetransferase, EC 2.2.1.2
   Glyceraldehyde3-phosphate + Sedoheptulose7-phosphate ⇌ D-fructose-6-phosphate + D-Erythrose4-phosphate  (cytosol_0)
   Genes: kb|g.215706.CDS.5036 or kb|g.215706.CDS.5200

3. 2 deoxy D ribose 5 phosphate acetaldehyde lyase D glyceraldehyde 3 phosphate forming, EC 4.1.2.4
   deoxyribose-5-phosphate ⇌ Acetaldehyde + Glyceraldehyde3-phosphate  (cytosol_0)
   Genes: kb|g.215706.CDS.1539

4. Sedoheptulose 7 phosphate D glyceraldehyde 3 phosphate glycolaldehyde transferase, EC 2.2.1.1
   Glyceraldehyde3-phosphate + Sedoheptulose7-phosphate ⇌ ribose-5-phosphate + D-Xylulose5-phosphate  (cytosol_0)
   Genes: kb|g.215706.CDS.2741 or kb|g.215706.CDS.388 or kb|g.215706.CDS.1071

5. D ribose 5 phosphate aldose ketose isomerase, EC 5.3.1.6
   ribose-5-phosphate ⇌ D-Ribulose5-phosphate  (cytosol_0)
   Genes: kb|g.215706.CDS.2702

6. D-Ribulose-5-phosphate 3-epimerase, EC 5.1.3.1
   D-Ribulose5-phosphate ⇌ D-Xylulose5-phosphate  (cytosol_0)
   Genes: ((kb|g.215706.CDS.1568)) or ((kb|g.215706.CDS.2959 or kb|g.215706.CDS.4923))

7. D Xylulose 5 phosphate D glyceraldehyde 3 phosphate lyase adding phosphate acetyl phosphate forming, EC 4.1.2.22, 4.1.2.9
   Phosphate + D-Xylulose5-phosphate → H2O + Glyceraldehyde3-phosphate + Acetylphosphate  (cytosol_0)
   Genes: kb|g.215706.CDS.4201

8. ATP:D-ribose 5-phosphotransferase, EC 2.7.1.15
   ATP + D-Ribose ⇌ ADP + H+ + ribose-5-phosphate  (cytosol_0)
   Genes: kb|g.215706.CDS.2883

9. ATP D ribose 5 phosphate diphosphotransferase, EC 2.7.6.1
   ATP + ribose-5-phosphate ⇌ AMP + H+ + PRPP  (cytosol_0)
   Genes: kb|g.215706.CDS.4222 or kb|g.215706.CDS.4467

10. D-Ribose 1,5-phosphomutase, EC 5.4.2.2, 5.4.2.7
   Ribose 1-phosphate ⇌ ribose-5-phosphate  (cytosol_0)
   Genes: kb|g.215706.CDS.3686

11. Deoxyribokinase, EC 2.7.1.15
   ADP + H+ + deoxyribose-5-phosphate ⇌ ATP + Thyminose  (cytosol_0)
   Genes: kb|g.215706.CDS.2883

12. beta-D-Glucose-6-phosphate:NADP+ 1-oxoreductase, EC 1.1.1.49
   NADP + beta-D-Glucose 6-phosphate ⇌ NADPH + H+ + 6-phospho-D-glucono-1-5-lactone  (cytosol_0)
   Genes: kb|g.215706.CDS.1650

13. 6-Phospho-D-glucono-1,5-lactone lactonohydrolase, EC 3.1.1.31
   H2O + 6-phospho-D-glucono-1-5-lactone → H+ + 6-Phospho-D-gluconate  (cytosol_0)
   Genes: kb|g.215706.CDS.2887

14. 6-Phospho-D-gluconate:NADP+ 2-oxidoreductase (decarboxylating), EC 1.1.1.351, 1.1.1.44
   NADP + 6-Phospho-D-gluconate → NADPH + CO2 + D-Ribulose5-phosphate  (cytosol_0)
   Genes: kb|g.215706.CDS.5472

Subsystem: Pentose phosphate pathway